Pyruvate metabolism in Salmonella enterica subsp. enterica serovar Typhi str. Ty2
Subsystem of Path2Models BMID000000140268, a genome-scale metabolic model of Salmonella enterica subsp. enterica serovar Typhi str. Ty2. It holds 44 reactions and 96 genes.
The model assigns no subsystems; reactions are grouped by the KEGG pathway of their KEGG reaction, so a group may be only a fragment of its pathway. Arrows are two-way because the pipeline did not curate directions.

1. Acetyl-CoA:acetyl-CoA C-acetyltransferase (MNXR341_i), EC 2.3.1.16, 2.3.1.9
   CoA + acetoacetyl-CoA(4-) <=> 2 acetyl-CoA(4-)  (intracellular)
   Genes: t2929

2. acetyl-CoA:enzyme N6-(dihydrolipoyl)lysine S-acetyltransferase (MNXR15075_i), EC 2.3.1.12
   dihydrolipoylprotein + acetyl-CoA(4-) <=> CoA + [Dihydrolipoyllysine-residue acetyltransferase] S-acetyldihydrolipoyllysine  (intracellular)
   Genes: t0159 or t0158 or t0160

3. R03270 (MNXR59470_i), EC 1.2.4.1
   H(+) + [Dihydrolipoyllysine-residue acetyltransferase] S-acetyldihydrolipoyllysine + Thiamine diphosphate <=> 2-Hydroxyethyl-ThPP + Enzyme N6-(lipoyl)lysine  (intracellular)
   Genes: t0158 or t0159 or t0160

4. pyruvate:thiamin diphosphate acetaldehydetransferase (decarboxylating) (MNXR59103_i), EC 1.2.4.1, 2.2.1.6, 4.1.1.1
   H(+) + H(+) + pyruvate + Thiamine diphosphate <=> CO(2) + 2-Hydroxyethyl-ThPP  (intracellular)
   Genes: t0158 or t0120 or t0121 or t3396 or t3397 or t3722 or t3723 or t0159 or t0160 or MetaCyc_GH9O_188_MONOMER or MetaCyc_GH9O_2586_MONOMER

5. ATP:oxaloacetate carboxy-lyase (transphosphorylating;phosphoenolpyruvate-forming) (MNXR4383_i), EC 4.1.1.49
   CO(2) + ADP + phosphoenolpyruvate <=> ATP + oxaloacetate  (intracellular)
   Genes: t4006 or t3505 or MetaCyc_GH9O_4345_MONOMER or MetaCyc_GH9O_5094_MONOMER

6. (S)-malate:NAD+ oxidoreductase (MNXR3464_i), EC 1.1.1.299, 1.1.1.37, 1.1.1.38
   H(+) + NADH(2-) + oxaloacetate <=> NAD(+) + (S)-malate  (intracellular)
   Genes: t3274

7. (S)-malate hydro-lyase (fumarate-forming) (MNXR2338_i), EC 4.2.1.2
   H2O + fumarate(2-) <=> (S)-malate  (intracellular)
   Genes: t1336 or t1337 or t4207 or MetaCyc_GH9O_1847_MONOMER or MetaCyc_GH9O_2758_MONOMER

8. (S)-malate:NAD+ oxidoreductase (decarboxylating) (MNXR3470_i), EC 1.1.1.38, 1.1.1.39, 1.1.1.40, 4.1.1.3
   NAD(+) + (S)-malate <=> NADH(2-) + CO(2) + pyruvate  (intracellular)
   Genes: t1481 or t0387 or MetaCyc_GH9O_479_MONOMER or MetaCyc_GH9O_1730_MONOMER or MetaCyc_GH9O_4175_MONOMER

9. phosphate:oxaloacetate carboxy-lyase (adding phosphate;phosphoenolpyruvate-forming) (MNXR4381_i), EC 4.1.1.31
   H(+) + oxaloacetate + phosphate <=> CO(2) + H2O + phosphoenolpyruvate  (intracellular)
   Genes: t3505 or t4006

10. oxaloacetate carboxy-lyase (pyruvate-forming) (MNXR3932_i), EC 1.1.1.38, 1.1.1.40, 4.1.1.-, 4.1.1.3
   H(+) + oxaloacetate <=> CO(2) + pyruvate  (intracellular)
   Genes: t0056 or t0057 or t0058 or t3266 or t3267 or t3268 or MetaCyc_GH9O_65_MONOMER or MetaCyc_GH9O_66_MONOMER or MetaCyc_GH9O_2752_MONOMER or MetaCyc_GH9O_2753_MONOMER or MetaCyc_GH9O_4168_MONOMER or MetaCyc_GH9O_4169_MONOMER

11. (S)-Malate:NADP+ oxidoreductase(oxaloacetate-decarboxylating) (MNXR3471_i), EC 1.1.1.38, 1.1.1.39, 1.1.1.40, 4.1.1.3
   CO(2) + pyruvate + NADPH <=> NADP(+) + (S)-malate  (intracellular)
   Genes: t0387 or MetaCyc_GH9O_479_MONOMER or MetaCyc_GH9O_1730_MONOMER or MetaCyc_GH9O_4175_MONOMER

12. acetyl-CoA:glyoxylate C-acetyltransferase (thioester-hydrolysing, carboxymethyl-forming) (MNXR3388_i), EC 2.3.3.9, 4.1.3.2
   H2O + acetyl-CoA(4-) + glyoxylate <=> H(+) + CoA + (S)-malate  (intracellular)
   Genes: t4111 or MetaCyc_GH9O_5165_MONOMER

13. (S)-Lactate:oxaloacetate oxidoreductase (MNXR6946_i), EC 1.1.99.7
   pyruvate + (S)-malate <=> (S)-lactate + oxaloacetate  (intracellular)
   Genes: t3825

14. (S)-Lactate:ferricytochrome-c 2-oxidoreductase (MNXR3190_i), EC 1.1.2.3
   2 H(+) + pyruvate + 2 ferrocytochrome c <=> (S)-lactate + 2 ferricytochrome c  (intracellular)
   Genes: t3825

15. (S)-Lactate:NAD+ oxidoreductase (MNXR3215_i), EC 1.1.1.27
   H(+) + NADH(2-) + pyruvate <=> (S)-lactate + NAD(+)  (intracellular)
   Genes: t3825 or MetaCyc_GH9O_4579_MONOMER

16. (S)-lactaldehyde:NAD+ oxidoreductase (MNXR3204_i), EC 1.2.1.-, 1.2.1.21, 1.2.1.22
   H2O + (S)-lactaldehyde + NAD(+) <=> 2 H(+) + NADH(2-) + (S)-lactate  (intracellular)
   Genes: MetaCyc_GH9O_3459_MONOMER

17. enzyme N6-(dihydrolipoyl)lysine:NAD+ oxidoreductase (MNXR60456_i), EC 1.8.1.4
   H(+) + NADH(2-) + Enzyme N6-(lipoyl)lysine <=> dihydrolipoylprotein + NAD(+)  (intracellular)
   Genes: t0160 or t2139 or t2140 or t0158 or t0159

18. acetaldehyde:NAD+ oxidoreductase (CoA-acetylating) (MNXR353_i), EC 1.2.1.10
   H(+) + NADH(2-) + acetyl-CoA(4-) <=> CoA + acetaldehyde + NAD(+)  (intracellular)
   Genes: t0395 or t1660 or MetaCyc_GH9O_1491_MONOMER

19. Acetaldehyde:NAD+ oxidoreductase (MNXR657_i), EC 1.17.1.4, 1.2.1.18, 1.2.1.19, 1.2.1.21, 1.2.1.22, 1.2.1.24, 1.2.1.28, 1.2.1.3, 1.2.1.31, 1.2.1.32, 1.2.1.36, 1.2.1.39, 1.2.1.41, 1.2.1.46, 1.2.1.47, 1.2.1.48, 1.2.1.5, 1.2.1.69, 1.2.1.8, 1.5.1.12
   H2O + acetaldehyde + NAD(+) <=> 2 H(+) + NADH(2-) + acetate  (intracellular)

20. ATP:acetate phosphotransferase (MNXR390_i), EC 2.7.2.1, 2.7.2.15
   acetyl phosphate(2-) + ADP <=> acetate + ATP  (intracellular)
   Genes: t0527 or t0817 or MetaCyc_GH9O_635_MONOMER or MetaCyc_GH9O_4035_MONOMER

21. pyruvate:ubiquinone oxidoreductase (MNXR35807_i), EC 1.2.5.1
   H2O + pyruvate + Ubiquinone <=> CO(2) + acetate + Ubiquinol  (intracellular)
   Genes: t1998

22. ATP:acetate adenylyltransferase (MNXR56306_i), EC 6.2.1.1
   H(+) + acetate + ATP <=> diphosphate(3-) + acetyl AMP  (intracellular)
   Genes: t4181

23. acetyl adenylate:CoA acetyltransferase (MNXR56276_i), EC 6.2.1.1
   H(+) + AMP + acetyl-CoA(4-) <=> CoA + acetyl AMP  (intracellular)
   Genes: t4181

24. diphosphate:acetate phosphotransferase (MNXR8294_i), EC 2.7.2.12
   acetyl phosphate(2-) + phosphate <=> diphosphate(3-) + acetate  (intracellular)
   Genes: t0527 or t0817

25. Acetyl phosphate phosphohydrolase (MNXR461_i), EC 3.6.1.7
   H2O + acetyl phosphate(2-) <=> H(+) + acetate + phosphate  (intracellular)
   Genes: t1836

26. Acetate:CoA ligase (ADP-forming) (MNXR9724_i), EC 6.2.1.13
   CoA + acetate + ATP <=> acetyl-CoA(4-) + ADP + phosphate  (intracellular)
   Genes: t4181 or MetaCyc_GH9O_5259_MONOMER

27. acetyl-CoA:3-methyl-2-oxobutanoate C-acetyltransferase (thioester-hydrolysing, carboxymethyl-forming) (MNXR3135_i), EC 2.3.3.13, 4.1.3.12
   H2O + acetyl-CoA(4-) + 3-methyl-2-oxobutanoate <=> H(+) + CoA + (2S)-2-isopropylmalate(2-)  (intracellular)
   Genes: t0117 or MetaCyc_GH9O_142_MONOMER

28. acetyl-CoA:phosphate acetyltransferase (MNXR4502_i), EC 2.3.1.8
   CoA + acetyl phosphate(2-) <=> acetyl-CoA(4-) + phosphate  (intracellular)
   Genes: t0526 or t0393 or MetaCyc_GH9O_484_MONOMER or MetaCyc_GH9O_634_MONOMER

29. Acetyl-CoA:formate C-acetyltransferase (MNXR4175_i), EC 1.97.1.4, 2.3.1.54
   CoA + pyruvate <=> acetyl-CoA(4-) + formate  (intracellular)
   Genes: t1961 or t2046 or t3161 or t0158 or t0159 or t0160 or MetaCyc_GH9O_5087_MONOMER

30. Acetyl-CoA:carbon-dioxide ligase (ADP-forming) (MNXR358_i), EC 6.4.1.2
   H(+) + malonyl-CoA(5-) + ADP + phosphate <=> acetyl-CoA(4-) + ATP + bicarbonate  (intracellular)
   Genes: t0233 or t0498 or t3294 or t3295

31. Pyruvate:carbon-dioxide ligase (ADP-forming) (MNXR4112_i), EC 6.4.1.1
   pyruvate + ATP + bicarbonate <=> H(+) + oxaloacetate + ADP + phosphate  (intracellular)
   Genes: t0056 or t0057 or t0058 or t3266 or t3267 or t3268

32. GTP:oxaloacetate carboxy-lyase (adding GTP;phosphoenolpyruvate-forming) (MNXR55831_i), EC 4.1.1.32
   H(+) + oxaloacetate + GTP <=> CO(2) + GDP(2-) + phosphoenolpyruvate  (intracellular)
   Genes: t3505 or t4006 or MetaCyc_GH9O_4345_MONOMER or MetaCyc_GH9O_5094_MONOMER

33. pyruvate:ferredoxin 2-oxidoreductase (CoA-acetylating) (MNXR56605_i), EC 1.2.7.-, 1.2.7.1
   H(+) + CO(2) + reduced ferredoxin + acetyl-CoA(4-) <=> CoA + oxidized ferredoxin + pyruvate  (intracellular)
   Genes: t0158 or t0159 or t0160 or t1961 or t2046 or t3161 or t1553

34. ATP:pyruvate 2-O-phosphotransferase (MNXR4545_i), EC 2.7.1.40
   pyruvate + ATP <=> H(+) + ADP + phosphoenolpyruvate  (intracellular)
   Genes: t0989 or t1246 or t0330 or t1230 or MetaCyc_GH9O_1276_MONOMER or MetaCyc_GH9O_1948_MONOMER

35. ATP:pyruvate,water phosphotransferase (MNXR4414_i), EC 2.7.9.2
   H2O + pyruvate + ATP <=> 2 H(+) + AMP + phosphoenolpyruvate + phosphate  (intracellular)
   Genes: t1230 or t0989 or t1246 or MetaCyc_GH9O_1982_MONOMER

36. NTP:pyruvate O2-phosphotransferase (MNXR15015_i), EC 2.7.1.40
   pyruvate + ribonucleoside triphosphate <=> ribonucleoside diphosphate + phosphoenolpyruvate  (intracellular)
   Genes: t0989 or t1246 or t1230

37. ITP:oxaloacetate carboxy-lyase (adding ITP; phosphoenolpyruvate-forming) (MNXR57656_i), EC 4.1.1.32, 4.1.1.49
   H(+) + CO(2) + phosphoenolpyruvate + IDP <=> ITP(3-) + oxaloacetate  (intracellular)
   Genes: t3505 or t4006

38. (S)-malate:NADP+ oxidoreductase (MNXR3468_i), EC 1.1.1.299, 1.1.1.82
   H(+) + oxaloacetate + NADPH <=> NADP(+) + (S)-malate  (intracellular)
   Genes: t3274 or MetaCyc_GH9O_1730_MONOMER or MetaCyc_GH9O_4175_MONOMER

39. diphosphate:oxaloacetate carboxy-lyase (transphosphorylating;phosphoenolpyruvate-forming) (MNXR6073_i), EC 4.1.1.38
   CO(2) + phosphoenolpyruvate + phosphate <=> diphosphate(3-) + oxaloacetate  (intracellular)
   Genes: MetaCyc_GH9O_4345_MONOMER or MetaCyc_GH9O_5094_MONOMER

40. (R)-Lactate:NAD+ oxidoreductase (MNXR3212_i), EC 1.1.1.28
   H(+) + NADH(2-) + pyruvate <=> (R)-lactate + NAD(+)  (intracellular)
   Genes: t0688 or t1550 or MetaCyc_GH9O_850_MONOMER or MetaCyc_GH9O_1622_MONOMER

41. (R)-S-Lactoylglutathione hydrolase (MNXR2772_i), EC 3.1.2.6
   H(+) + (R)-lactate + glutathione <=> (R)-S-lactoylglutathionate(1-) + H2O  (intracellular)
   Genes: t2604 or MetaCyc_GH9O_3345_MONOMER

42. (R)-S-Lactoylglutathione methylglyoxal-lyase (isomerizing) (MNXR3231_i), EC 4.4.1.5
   methylglyoxal + glutathione <=> (R)-S-lactoylglutathionate(1-)  (intracellular)
   Genes: t1303 or MetaCyc_GH9O_1883_MONOMER

43. (R)-Lactaldehyde:NAD+ oxidoreductase (MNXR646_i), EC 1.1.1.21, 1.1.1.78, 1.1.1.79
   H(+) + NADH(2-) + methylglyoxal <=> NAD(+) + (R)-lactaldehyde  (intracellular)
   Genes: t1785

44. Succinate:ubiquinone oxidoreductase (MNXR35686_i), EC 1.3.5.1
   succinate(2-) + Ubiquinone <=> Ubiquinol + fumarate(2-)  (intracellular)
   Genes: t2141 or t2142 or t2143 or t2144 or t4392 or t4393 or t4394 or t4395